choline biosynthesis I in an organism or community that the file does not name
Subsystem of B_producta (DriesClose/Validation-PaRMMoSaHN), a genome-scale metabolic model of an organism or community that the file does not name. It holds 3 reactions and 1 gene.

- S-Adenosyl-L-methionine + Phosphoethanolamine ⇌ H+ + S-Adenosyl-homocysteine + N-Methylethanolamine phosphate in the cytosol. S-Adenosyl-L-methionine:ethanolamine-phosphate N-methyltransferase (EC 2.1.1.103), encoded by OCPOBL_12775.
- H+ + S-Adenosyl-homocysteine + Phosphocholine → S-Adenosyl-L-methionine + Phosphodimethylethanolamine in the cytosol. S-Adenosyl-L-methionine:phosphodimethylethanolamine N-methyltransferase (EC 2.1.1.103), encoded by OCPOBL_12775.
- S-Adenosyl-L-methionine + N-Methylethanolamine phosphate → H+ + S-Adenosyl-homocysteine + Phosphodimethylethanolamine in the cytosol. S-Adenosyl-L-methionine:methylethanolamine phosphate N-methyltransferase (EC 2.1.1.103), encoded by OCPOBL_12775.